One subsystem of AGORA2 Agrobacterium tumefaciens CCNWGS0286, a genome-scale metabolic model of Agrobacterium tumefaciens CCNWGS0286, version 2.01: 32 reactions and 31 genes.

1. 5-dehydro-D-gluconate reductase, EC 1.1.1.69
   5-Dehydro-D-gluconate + H+ + NADPH ⇌ D-gluconate + NADP+  (cytosol)
   Genes: ATCR1_RS20310 or ATCR1_RS19650

2. D-Glucono-1,5-lactone lactonohydrolase, EC 3.1.1.17
   Gluconolactone + H2O ⇌ D-gluconate + H+  (cytosol)
   Genes: ATCR1_RS19380

3. Gluconate dehydratase, EC 4.2.1.39
   D-gluconate → 2-Dehydro-3-deoxy-D-gluconate + H2O  (cytosol)
   Genes: ATCR1_RS12060

4. gluconokinase, EC 2.7.1.12
   ATP + D-gluconate → 6-Phospho-D-gluconate + ADP + H+  (cytosol)
   Genes: ATCR1_RS16430 or ATCR1_RS14935

5. 6-phosphogluconate dehydratase, EC 4.2.1.12
   6-Phospho-D-gluconate → 2-Dehydro-3-deoxy-D-gluconate 6-phosphate + H2O  (cytosol)
   Genes: 1082932.3.767_2.peg

6. 2-dehydro-3-deoxy-phosphogluconate aldolase, EC 4.1.2.14
   2-Dehydro-3-deoxy-D-gluconate 6-phosphate → Glyceraldehyde 3-phosphate + Pyruvate  (cytosol)

7. 2-Deoxy-D-ribose-5-phosphate acetaldehyde-lyase, EC 4.1.2.4
   2-deoxy-D-ribose 5-phosphate(2-) ⇌ Acetaldehyde + Glyceraldehyde 3-phosphate  (cytosol)
   Genes: ATCR1_RS16135

8. Transaldolase, EC 2.2.1.2
   Glyceraldehyde 3-phosphate + Sedoheptulose 7-phosphate ⇌ D-Erythrose 4-phosphate + D-Fructose 6-phosphate  (cytosol)
   Genes: 1082932.3.2215_41.peg

9. Sedoheptulose 1,7-bisphosphate D-glyceraldehyde-3-phosphate-lyase, EC 4.1.2.13
   Sedoheptulose 1,7-bisphosphate ⇌ Dihydroxyacetone phosphate + D-Erythrose 4-phosphate  (cytosol)
   Genes: ATCR1_RS13360

10. Transketolase, EC 2.2.1.1
   D-Erythrose 4-phosphate + D-xylulose 5-phosphate(2-) ⇌ D-Fructose 6-phosphate + Glyceraldehyde 3-phosphate  (cytosol)
   Genes: 1082932.3.2730_42.peg

11. Transketolase, EC 2.2.1.1
   alpha-D-Ribose 5-phosphate + D-xylulose 5-phosphate(2-) ⇌ Glyceraldehyde 3-phosphate + Sedoheptulose 7-phosphate  (cytosol)
   Genes: 1082932.3.2730_42.peg

12. Phosphogluconate Dehydrogenase, EC 1.1.1.351, 1.1.1.44
   6-Phospho-D-gluconate + NADP+ → CO2 + NADPH + D-ribulose 5-phosphate(2-)  (cytosol)
   Genes: 1082932.3.4539_18.peg or 1082932.3.460_18.peg

13. Ribulose 5-Phosphate 3-Epimerase, EC 5.1.3.1
   D-ribulose 5-phosphate(2-) ⇌ D-xylulose 5-phosphate(2-)  (cytosol)
   Genes: ATCR1_RS17825 or ATCR1_RS24565

14. Ribose-5-Phosphate Isomerase, EC 5.3.1.6
   alpha-D-Ribose 5-phosphate ⇌ D-ribulose 5-phosphate(2-)  (cytosol)
   Genes: 1082932.3.536_39.peg

15. arabinose isomerase, EC 5.3.1.3
   D-Arabinose ⇌ D-ribulose  (cytosol)

16. D-Ribulokinase, EC 2.7.1.47
   ATP + D-ribulose → ADP + H+ + D-ribulose 5-phosphate(2-)  (cytosol)

17. Deoxyribokinase, EC 2.7.1.15
   ATP + 2-deoxy-D-ribose → 2-deoxy-D-ribose 5-phosphate(2-) + ADP + H+  (cytosol)
   Genes: ATCR1_RS05420 or ATCR1_RS04755 or ATCR1_RS11765

18. 2-Deoxy-D-Ribose 1-Phosphate 1, 5-Phosphomutase Ec:5.4.2.7
   2-Deoxy-D-ribose 1-phosphate ⇌ 2-deoxy-D-ribose 5-phosphate(2-)  (cytosol)
   Genes: ATCR1_RS16160

19. beta-D-Glucose-6-phosphateNADP+ 1-oxoreductase, EC 1.1.1.49
   beta-D-glucose 6-phosphate + NADP+ ⇌ 6-phospho-D-glucono-1,5-lactone + H+ + NADPH  (cytosol)
   Genes: 1082932.3.765_46.peg

20. 6-Phosphogluconolactonase, EC 3.1.1.31
   6-phospho-D-glucono-1,5-lactone + H2O → 6-Phospho-D-gluconate + H+  (cytosol)
   Genes: 1082932.3.766_31.peg

21. glucose 6-phosphate dehydrogenase
   D-Glucose 6-phosphate + NADP+ → 6-phospho-D-glucono-1,5-lactone + H+ + NADPH  (cytosol)
   Genes: 1082932.3.765_46.peg

22. Glucose dehydrogenase (ubiquinone-8 as acceptor), periplasmatic
   D-glucose [periplasm] + H2O [periplasm] + Ubiquinone-8 [cytosol] → D-gluconate [periplasm] + H+ [periplasm] + Ubiquinol-8 [cytosol]

23. beta-D-Glucose:quinone 1-oxoreductase (menaquinone)
   beta D-glucose + Menaquinone 8 ⇌ Gluconolactone + Menaquinol 8  (cytosol)
   Genes: 1082932.3.4050_17.peg

24. beta-D-Glucose:quinone 1-oxoreductase (ubiquinone), irreversible
   beta D-glucose + Ubiquinone-8 → Gluconolactone + Ubiquinol-8  (cytosol)
   Genes: 1082932.3.4050_17.peg

25. L-idonate 5-dehydrogenase, EC 1.1.1.264
   5-Dehydro-D-gluconate + H+ + NADH ⇌ L-Idonate + NAD+  (cytosol)
   Genes: ATCR1_RS12800 or ATCR1_RS14090 or ATCR1_RS19655

26. L-indonate 5-dehydrogenase (NADP), EC 1.1.1.264
   5-Dehydro-D-gluconate + H+ + NADPH → L-Idonate + NADP+  (cytosol)
   Genes: ATCR1_RS19655 or ATCR1_RS14090 or ATCR1_RS12800

27. Phosphopentomutase, EC 5.4.2.-, 5.4.2.2, 5.4.2.7
   alpha-D-Ribose 1-phosphate ⇌ alpha-D-Ribose 5-phosphate  (cytosol)
   Genes: ATCR1_RS16160

28. Phosphoribosylpyrophosphate Synthetase, EC 2.7.6.1
   ATP + alpha-D-Ribose 5-phosphate ⇌ AMP + H+ + 5-Phospho-alpha-D-ribose 1-diphosphate  (cytosol)
   Genes: ATCR1_RS06320

29. Ribokinase, EC 2.7.1.15
   ATP + D-ribose → ADP + H+ + alpha-D-Ribose 5-phosphate  (cytosol)
   Genes: ATCR1_RS11765 or ATCR1_RS05420 or ATCR1_RS04755

30. L-ribulokinase (L-ribulose), EC 2.7.1.16
   ATP + L-Ribulose → ADP + H+ + L-Ribulose 5-phosphate  (cytosol)
   Genes: ATCR1_RS08180

31. Xylitol Dehydrogenase (D-Xyulose-Forming), EC 1.1.1.9
   NAD+ + xylitol ⇌ H+ + NADH + D-xylulose  (cytosol)
   Genes: ATCR1_RS08455

32. Xylulokinase, EC 2.7.1.17
   ATP + D-xylulose → ADP + H+ + D-xylulose 5-phosphate(2-)  (cytosol)
   Genes: ATCR1_RS10990 or ATCR1_RS20270

Genes: ATCR1_RS20310, ATCR1_RS19650, ATCR1_RS05420, ATCR1_RS04755, ATCR1_RS11765, ATCR1_RS16135, 1082932.3.767_2.peg, ATCR1_RS13360, ATCR1_RS19380, 1082932.3.765_46.peg, ATCR1_RS12060, 1082932.3.4539_18.peg, 1082932.3.460_18.peg, ATCR1_RS16430, ATCR1_RS14935, 1082932.3.4050_17.peg, ATCR1_RS12800, ATCR1_RS14090, ATCR1_RS19655, 1082932.3.766_31.peg, ATCR1_RS16160, ATCR1_RS06320, ATCR1_RS08180, ATCR1_RS17825, ATCR1_RS24565, 1082932.3.536_39.peg, 1082932.3.2215_41.peg, 1082932.3.2730_42.peg, ATCR1_RS10990, ATCR1_RS20270, ATCR1_RS08455

Subsystem: Pentose phosphate pathway